Latilactobacillus_curvatus_ELA214059_testmultiplegenomes (TheMEMOLab/SalmonMicrobialGenomeAtlas_SMGA): Cysteine and methionine metabolism
Organism: Latilactobacillus curvatus
6 reactions and 6 genes.
The model file names no subsystems; reactions are grouped by the subsystem or pathway that their identifiers have in BiGG, VMH, KEGG or MetaCyc, so a group may be only a fragment of its pathway.

reaction | equation | compartment | EC | gene rule | PMID
ATP L methionine S adenosyltransferase | ATP + H2O + L-Methionine => Phosphate + H+ + Diphosphate + S-Adenosyl-L-methionine | cytosol | 2.5.1.6 | Latilactobacillus_curvatus_ELA214059__testmultiplegenomes.RAST.CDS.1159 | -
S Adenosyl L homocysteine homocysteinylribohydrolase | H2O + S-Adenosyl-L-homocysteine <=> Adenine + S-Ribosyl-L-homocysteine | cytosol | 3.2.2.9 | Latilactobacillus_curvatus_ELA214059__testmultiplegenomes.RAST.CDS.966 | -
Methylthioadenosine methylthioribohydrolase | H2O + 5-Methylthioadenosine <=> Adenine + 5-Methylthio-D-ribose | cytosol | 3.2.2.16, 3.2.2.9 | Latilactobacillus_curvatus_ELA214059__testmultiplegenomes.RAST.CDS.966 and Latilactobacillus_curvatus_ELA214059__testmultiplegenomes.RAST.CDS.966 | -
3 Sulfino L alanine 4 carboxy lyase | H+ + 3-Sulfino-L-alanine <=> L-Alanine + Sulfur dioxide | cytosol | 4.1.1.12 | Latilactobacillus_curvatus_ELA214059__testmultiplegenomes.RAST.CDS.104 | -
L Cysteine 2 oxoglutarate aminotransferase | 2-Oxoglutarate + L-Cysteine <=> L-Glutamate + Mercaptopyruvate | cytosol | 2.6.1.1, 2.6.1.3 | Latilactobacillus_curvatus_ELA214059__testmultiplegenomes.RAST.CDS.457 | -
L methionine oxidized thioredoxin S oxidoreductase | H2O + L-Methionine + Oxidized thioredoxin <=> Reduced thioredoxin + L-Methionine Sulfoxide | cytosol | 1.8.4.13, 1.8.4.14 | Latilactobacillus_curvatus_ELA214059__testmultiplegenomes.RAST.CDS.1477 or Latilactobacillus_curvatus_ELA214059__testmultiplegenomes.RAST.CDS.1237 | -

Genes: Latilactobacillus_curvatus_ELA214059__testmultiplegenomes.RAST.CDS.1159, Latilactobacillus_curvatus_ELA214059__testmultiplegenomes.RAST.CDS.966, Latilactobacillus_curvatus_ELA214059__testmultiplegenomes.RAST.CDS.104, Latilactobacillus_curvatus_ELA214059__testmultiplegenomes.RAST.CDS.457, Latilactobacillus_curvatus_ELA214059__testmultiplegenomes.RAST.CDS.1477, Latilactobacillus_curvatus_ELA214059__testmultiplegenomes.RAST.CDS.1237